Path2Models BMID000000141871: Atrazine degradation
Organism: Xenorhabdus bovienii (strain SS-2004)
1 reaction and 1 gene.
The model assigns no subsystems; reactions are grouped by the KEGG pathway of their KEGG reaction, so a group may be only a fragment of its pathway. Arrows are two-way because the pipeline did not curate directions.

1. urea-1-carboxylate amidohydrolase, EC 3.5.1.54
   3 H(+) + urea-1-carboxylate + H2O <=> 2 CO(2) + 2 NH4(+)  (intracellular)
   Genes: MetaCyc_GHLH_528_MONOMER